Path2Models BMID000000140957: Arginine and proline metabolism
Organism: Saccharopolyspora erythraea (strain NRRL 23338)
63 reactions and 143 genes.
The model assigns no subsystems; reactions are grouped by the KEGG pathway of their KEGG reaction, so a group may be only a fragment of its pathway. Arrows are two-way because the pipeline did not curate directions.

- H(+) + L-glutamine zwitterion + ADP + phosphate ⇌ NH4(+) + ATP + L-glutamate in the intracellular. L-Glutamate:ammonia ligase (ADP-forming) (EC 6.3.1.2), encoded by glnA or glnA or SACE_RS15015 or SACE_RS25855 or SACE_RS08220 or MetaCyc_GD36_201606_MONOMER or MetaCyc_GD36_201619_MONOMER or MetaCyc_GD36_203055_MONOMER or MetaCyc_GD36_205281_MONOMER. KEGG R00253.
- H2O + NAD(+) + L-glutamate ⇌ H(+) + NADH(2-) + NH4(+) + 2-oxoglutarate in the intracellular. L-glutamate:NAD+ oxidoreductase (deaminating) (EC 1.4.1.2, 1.4.1.3, 1.4.1.4), encoded by SACE_RS06485 or SACE_RS19855 or SACE_RS18775 or SACE_RS18820 or gdhA or SACE_RS19395 or gltB or SACE_RS27520 or gltB or MetaCyc_GD36_201316_MONOMER or MetaCyc_GD36_204046_MONOMER. KEGG R00243.
- H2O + NADP(+) + L-glutamate ⇌ H(+) + NH4(+) + 2-oxoglutarate + NADPH in the intracellular. L-Glutamate:NADP+ oxidoreductase (deaminating) (EC 1.4.1.13, 1.4.1.2, 1.4.1.3, 1.4.1.4), encoded by SACE_RS18775 or SACE_RS18820 or gdhA or SACE_RS06485 or SACE_RS19395 or gltB or SACE_RS19855 or SACE_RS27520 or gltB or MetaCyc_GD36_205848_MONOMER or MetaCyc_GD36_203827_MONOMER or MetaCyc_GD36_203836_MONOMER. KEGG R00248.
- 2-oxoglutarate + N(2)-acetyl-L-ornithine zwitterion ⇌ 2-acetamido-5-oxopentanoate + L-glutamate in the intracellular. N2-Acetyl-L-ornithine:2-oxoglutarate aminotransferase (EC 2.6.1.11), encoded by SACE_RS25390 or MetaCyc_GD36_202752_MONOMER or MetaCyc_GD36_205187_MONOMER. KEGG R02283.
- H(+) + N-acetyl-L-gamma-glutamyl phosphate(3-) + NADPH ⇌ 2-acetamido-5-oxopentanoate + NADP(+) + phosphate in the intracellular. N-acetyl-L-glutamate-5-semialdehyde:NADP+ 5-oxidoreductase (phosphrylating) (EC 1.2.1.38), encoded by argC or MetaCyc_GD36_205191_MONOMER. KEGG R03443.
- 2 H2O + (S)-1-pyrroline-5-carboxylate + NADP(+) ⇌ H(+) + NADPH + L-glutamate in the intracellular. (S)-1-pyrroline-5-carboxylate:NADP+ oxidoreductase (EC 1.5.1.12), encoded by pruA or MetaCyc_GD36_201970_MONOMER. KEGG R00708.
- H2O + L-glutamine zwitterion ⇌ NH4(+) + L-glutamate in the intracellular. L-Glutamine amidohydrolase (EC 1.4.1.13, 1.4.7.1, 3.5.1.2, 3.5.1.38, 4.3.3.6, 6.3.5.4, 6.3.5.5), encoded by SACE_RS08220 or glnA or glnA or SACE_RS15015 or SACE_RS25855 or MetaCyc_GD36_201666_MONOMER. KEGG R00256.
- 2 H2O + (S)-1-pyrroline-5-carboxylate + NAD(+) ⇌ H(+) + NADH(2-) + L-glutamate in the intracellular. (S)-1-pyrroline-5-carboxylate:NAD+ oxidoreductase (EC 1.5.1.-, 1.5.1.12), encoded by pruA or MetaCyc_GD36_201970_MONOMER. KEGG R00707.
- H(+) + CoA + N-acetyl-L-glutamate(2-) ⇌ acetyl-CoA(4-) + L-glutamate in the intracellular. acetyl-CoA:L-glutamate N-acetyltransferase (EC 2.1.4.1, 2.3.1.1), encoded by argJ or SACE_RS28195 or SACE_RS28200 or MetaCyc_GD36_205755_MONOMER or MetaCyc_GD36_205756_MONOMER. KEGG R00259.
- L-ornithinium(1+) + N-acetyl-L-glutamate(2-) ⇌ N(2)-acetyl-L-ornithine zwitterion + L-glutamate in the intracellular. N2-Acetyl-L-ornithine:L-glutamate N-acetyltransferase (EC 2.3.1.35), encoded by argJ or SACE_RS32030 or MetaCyc_GD36_205755_MONOMER or MetaCyc_GD36_205756_MONOMER or MetaCyc_GD36_205189_MONOMER. KEGG R02282.
- H2O + N(2)-acetyl-L-ornithine zwitterion ⇌ L-ornithinium(1+) + acetate in the intracellular. N2-Acetyl-L-ornithine amidohydrolase (EC 3.5.1.14, 3.5.1.16), encoded by SACE_RS32030 or argJ or MetaCyc_GD36_206520_MONOMER. KEGG R00669.
- L-ornithinium(1+) + guanidinoacetic acid zwitterion ⇌ glycine + L-argininium(1+) in the intracellular. L-Arginine:glycine amidinotransferase (EC 2.1.4.1), encoded by SACE_RS21025 or MetaCyc_GD36_204288_MONOMER. KEGG R00565.
- L-argininium(1+) + fumarate(2-) ⇌ (N(omega)-L-arginino)succinate(1-) in the intracellular. 2-(Nomega-L-arginino)succinate arginine-lyase (fumarate-forming) (EC 4.3.2.1), encoded by argH or SACE_RS30415 or MetaCyc_GD36_205184_MONOMER or MetaCyc_GD36_206194_MONOMER. KEGG R01086.
- H(+) + diphosphate(3-) + AMP + (N(omega)-L-arginino)succinate(1-) ⇌ L-citrulline zwitterion + ATP + L-aspartate(1-) in the intracellular. L-Citrulline:L-aspartate ligase (AMP-forming) (EC 6.3.4.5), encoded by argG or MetaCyc_GD36_202877_MONOMER. KEGG R01954.
- H(+) + L-citrulline zwitterion + phosphate ⇌ L-ornithinium(1+) + carbamoyl phosphate(2-) in the intracellular. Carbamoyl-phosphate:L-ornithine carbamoyltransferase (EC 2.1.3.3), encoded by SACE_RS20810 or argF or MetaCyc_GD36_204244_MONOMER or MetaCyc_GD36_205186_MONOMER. KEGG R01398.
- H2O + L-argininium(1+) ⇌ L-ornithinium(1+) + urea in the intracellular. L-Arginine amidinohydrolase (EC 3.5.3.1), encoded by SACE_RS38870 or MetaCyc_GD36_204711_MONOMER. KEGG R00551.
- L-ornithinium(1+) + 2-oxoglutarate ⇌ L-glutamic 5-semialdehyde zwitterion + L-glutamate in the intracellular. L-Ornithine:2-oxo-acid aminotransferase (EC 2.6.1.13), encoded by rocD or MetaCyc_GD36_201864_MONOMER. KEGG R00667.
- H2O + L-glutamic 5-semialdehyde zwitterion + NAD(+) ⇌ 2 H(+) + NADH(2-) + L-glutamate in the intracellular. L-Glutamate 5-semialdehyde:NAD+ oxidoreductase (EC 1.5.1.12), encoded by pruA. KEGG R00245.
- ATP + L-glutamate ⇌ L-gamma-glutamyl phosphate(2-) + ADP in the intracellular. ATP:L-glutamate 5-phosphotransferase (EC 2.7.2.11), encoded by proB or MetaCyc_GD36_201409_MONOMER. KEGG R00239.
- H(+) + L-gamma-glutamyl phosphate(2-) + NADPH ⇌ L-glutamic 5-semialdehyde zwitterion + NADP(+) + phosphate in the intracellular. L-glutamate-5-semialdehyde:NADP+ 5-oxidoreductase (phosphorylating) (EC 1.2.1.41), encoded by SACE_RS06975 or MetaCyc_GD36_201416_MONOMER. KEGG R03313.
- H(+) + H2O + (S)-1-pyrroline-5-carboxylate ⇌ L-glutamic 5-semialdehyde zwitterion in the intracellular. R03314, no gene assigned. KEGG R03314.
- 2 H(+) + (S)-1-pyrroline-5-carboxylate + NADPH ⇌ L-proline + NADP(+) in the intracellular. L-Proline:NADP+ 5-oxidoreductase (EC 1.5.1.2), encoded by proC or SACE_RS09690 or MetaCyc_GD36_206819_MONOMER. KEGG R01251.
- H(+) + H(+) + NADPH + 1-pyrroline-3-hydroxy-5-carboxylate ⇌ NADP(+) + trans-4-hydroxy-L-proline zwitterion in the intracellular. trans-4-Hydroxy-L-proline:NADP+ 5-oxidoreductase (EC 1.5.1.12, 1.5.1.2), encoded by proC. KEGG R03293.
- H(+) + H(+) + NADH(2-) + 1-pyrroline-3-hydroxy-5-carboxylate ⇌ NAD(+) + trans-4-hydroxy-L-proline zwitterion in the intracellular. trans-4-Hydroxy-L-proline:NAD+ 5-oxidoreductase (EC 1.5.1.12, 1.5.1.2), encoded by proC. KEGG R03291.
- H(+) + FADH2 + 1-pyrroline-3-hydroxy-5-carboxylate ⇌ trans-4-hydroxy-L-proline zwitterion + FAD in the intracellular. trans-4-Hydroxy-L-proline:(acceptor) oxidoreductase (EC 1.5.-.-, 1.5.1.12, 1.5.99.8), encoded by proC. KEGG R03295.
- H(+) + H(+) + NADH(2-) + (S)-1-pyrroline-5-carboxylate ⇌ L-proline + NAD(+) in the intracellular. L-Proline:NAD+ 5-oxidoreductase (EC 1.5.1.2, 1.5.99.8), encoded by proC or SACE_RS09690. KEGG R01248.
- 2 H2O + NAD(+) + 1-pyrroline-3-hydroxy-5-carboxylate ⇌ H(+) + NADH(2-) + 4-hydroxy-L-glutamate(1-) in the intracellular. L-1-Pyrroline-3-hydroxy-5-carboxylate:NAD+ oxidoreductase (EC 1.5.1.-, 1.5.1.12), encoded by pruA or MetaCyc_GD36_201970_MONOMER. KEGG R04444.
- 2 H2O + NADP(+) + 1-pyrroline-3-hydroxy-5-carboxylate ⇌ H(+) + 4-hydroxy-L-glutamate(1-) + NADPH in the intracellular. L-1-Pyrroline-3-hydroxy-5-carboxylate:NADP+ oxidoreductase (EC 1.5.1.12), encoded by pruA. KEGG R04445.
- H2O + L-4-hydroxyglutamate semialdehyde + NAD(+) ⇌ 2 H(+) + NADH(2-) + 4-hydroxy-L-glutamate(1-) in the intracellular. L-erythro-4-Hydroxyglutamate:NAD+ oxidoreductase (EC 1.5.1.12, 1.5.99.8), encoded by pruA or SACE_RS09690. KEGG R05051.
- H2O + 4-ammoniobutanal + NAD(+) ⇌ 2 H(+) + NADH(2-) + 4-aminobutanoate in the intracellular. 4-aminobutanal:NAD+ 1-oxidoreductase (EC 1.2.1.-, 1.2.1.19, 1.2.1.3), encoded by SACE_RS06565 or exaC or exaC or SACE_RS18810 or SACE_RS28835 or SACE_RS30010 or SACE_RS31580 or SACE_RS31585. KEGG R02549.
- L-ornithinium(1+) + 4-guanidinobutanoic acid zwitterion ⇌ 4-aminobutanoate + L-argininium(1+) in the intracellular. L-Arginine:4-aminobutanoate amidinotransferase (EC 2.1.4.1), encoded by SACE_RS21025. KEGG R01989.
- H2O + 4-ammoniobutanal + NADP(+) ⇌ 2 H(+) + 4-aminobutanoate + NADPH in the intracellular. 4-Aminobutyraldehyde:NAD+ oxidoreductase (EC 1.2.1.3), encoded by SACE_RS06565 or exaC or exaC or SACE_RS18810 or SACE_RS28835 or SACE_RS30010 or SACE_RS31580 or SACE_RS31585. KEGG R01986.
- urea + 4-aminobutanoate ⇌ 4-guanidinobutanoic acid zwitterion + H2O in the intracellular. 4-Guanidinobutanoate amidinohydrolase (EC 3.5.3.7), encoded by SACE_RS21025. KEGG R01990.
- H2O + 4-guanidiniumylbutanamide(1+) ⇌ 4-guanidinobutanoic acid zwitterion + NH4(+) in the intracellular. 4-Guanidinobutanamide amidohydrolase (EC 3.5.1.4), encoded by SACE_RS09375 or SACE_RS39785 or SACE_RS39790 or SACE_RS24345 or MetaCyc_GD36_201902_MONOMER or MetaCyc_GD36_203360_MONOMER or MetaCyc_GD36_203727_MONOMER or MetaCyc_GD36_204245_MONOMER or MetaCyc_GD36_204975_MONOMER. KEGG R03180.
- 2 H(+) + urea + H2O ⇌ CO(2) + 2 NH4(+) in the intracellular. Urea amidohydrolase (EC 3.5.1.5), encoded by SACE_RS03115 or SACE_RS03120 or SACE_RS03125 or SACE_RS12320 or SACE_RS12325 or ureA or SACE_RS16895 or MetaCyc_GD36_200632_MONOMER or MetaCyc_GD36_200633_MONOMER or MetaCyc_GD36_200634_MONOMER or MetaCyc_GD36_202500_MONOMER or MetaCyc_GD36_202501_MONOMER or MetaCyc_GD36_203440_MONOMER or MetaCyc_GD36_203441_MONOMER. KEGG R00131.
- H(+) + S-adenosyl-L-methionine ⇌ CO(2) + S-adenosylmethioninaminium in the intracellular. S-adenosyl-L-methionine carboxy-lyase [(5-deoxy-5-adenosyl)(3-aminopropyl)methylsulfonium-forming] (EC 4.1.1.50), encoded by speD or speD or MetaCyc_GD36_201254_MONOMER or MetaCyc_GD36_201253_MONOMER or MetaCyc_GD36_204287_MONOMER. KEGG R00178.
- H(+) + spermidine(3+) + 5'-S-methyl-5'-thioadenosine ⇌ putrescine + S-adenosylmethioninaminium in the intracellular. S-adenosylmethioninamine:putrescine 3-aminopropyltransferase (EC 2.5.1.16), encoded by SACE_RS02245 or MetaCyc_GD36_200456_MONOMER. KEGG R01920.
- H(+) + 5'-S-methyl-5'-thioadenosine + spermine(4+) ⇌ spermidine(3+) + S-adenosylmethioninaminium in the intracellular. S-adenosylmethioninamine:spermidine 3-aminopropyltransferase (EC 2.5.1.16, 2.5.1.22), encoded by SACE_RS02245. KEGG R02869.
- H2O + agmatinium(2+) ⇌ urea + putrescine in the intracellular. Agmatine amidinohydrolase (EC 3.5.3.11), encoded by speB or speB or MetaCyc_GD36_205878_MONOMER or MetaCyc_GD36_205880_MONOMER. KEGG R01157.
- 2 H(+) + N-carbamoylputrescinium(1+) + H2O ⇌ putrescine + CO(2) + NH4(+) in the intracellular. N-Carbamoylputrescine amidohydrolase (EC 3.5.1.53), encoded by SACE_RS16570. KEGG R01152.
- H(+) + L-ornithinium(1+) ⇌ putrescine + CO(2) in the intracellular. L-ornithine carboxy-lyase (putrescine-forming) (EC 4.1.1.17), encoded by SACE_RS06180 or SACE_RS21015 or MetaCyc_GD36_201252_MONOMER or MetaCyc_GD36_204286_MONOMER. KEGG R00670.
- dioxygen + L-argininium(1+) ⇌ CO(2) + H2O + 4-guanidiniumylbutanamide(1+) in the intracellular. L-Arginine:oxygen 2-oxidoreductase (decarboxylating) (EC 1.13.12.1), no gene assigned. KEGG R00559.
- H(+) + L-argininium(1+) ⇌ CO(2) + agmatinium(2+) in the intracellular. L-arginine carboxy-lyase (agmatine-forming) (EC 4.1.1.19), no gene assigned. KEGG R00566.
- 3 H(+) + urea-1-carboxylate + H2O ⇌ 2 CO(2) + 2 NH4(+) in the intracellular. urea-1-carboxylate amidohydrolase (EC 3.5.1.54), encoded by MetaCyc_GD36_201546_MONOMER or MetaCyc_GD36_201547_MONOMER. KEGG R00005.
- 2 H(+) + carbamoyl phosphate(2-) + ADP ⇌ CO(2) + NH4(+) + ATP in the intracellular. ATP:carbamate phosphotransferase (EC 2.7.2.2), no gene assigned. KEGG R00150.
- H(+) + NH4(+) + 4-acetamidobutanal + hydrogen peroxide ⇌ H(+) + N-acetylputrescinium + H2O + dioxygen in the intracellular. N-Acetylputrescine:oxygen oxidoreductase(deaminating)(flavin-containing) (EC 1.4.3.4), encoded by SACE_RS19970 or SACE_RS23535 or MetaCyc_GD36_204069_MONOMER or MetaCyc_GD36_204803_MONOMER. KEGG R04025.
- H(+) + hydrogen peroxide + 1-pyrroline-2-carboxylate ⇌ dioxygen + D-proline zwitterion in the intracellular. D-Proline:oxygen oxidoreductase (EC 1.4.3.3), encoded by SACE_RS04785. KEGG R02894.
- H(+) + dioxygen + NADPH + L-argininium(1+) ⇌ H(+) + N(omega)-hydroxyarginine + H2O + NADP(+) in the intracellular. L-Arginine,NADPH:oxygen oxidoreductase (N-(omega)-hydroxyarginine-forming) (EC 1.14.13.165, 1.14.13.39), encoded by SACE_RS28015 or SACE_RS35020. KEGG R00558.
- H(+) + 2 H2O + 2 L-citrulline zwitterion + 2 nitric oxide + NADP(+) ⇌ 2 H(+) + 2 N(omega)-hydroxyarginine + 2 dioxygen + NADPH in the intracellular. N-(omega)-Hydroxyarginine,NADPH:oxygen oxidoreductase (nitric-oxide-forming) (EC 1.14.13.165, 1.14.13.39), encoded by SACE_RS28015 or SACE_RS35020. KEGG R00111.
- 4 H2O + 2 L-citrulline zwitterion + 2 nitric oxide + 3 NADP(+) ⇌ H(+) + 4 dioxygen + 3 NADPH + 2 L-argininium(1+) in the intracellular. L-Arginine,NADPH:oxygen oxidoreductase (nitric-oxide-forming) (EC 1.14.13.165, 1.14.13.39), encoded by SACE_RS28015 or SACE_RS35020 or SACE_RS00625. KEGG R00557.
- H2O + L-argininium(1+) ⇌ NH4(+) + L-citrulline zwitterion in the intracellular. L-Arginine iminohydrolase (EC 3.5.3.15, 3.5.3.6), encoded by SACE_RS00625 or SACE_RS28015 or SACE_RS35020 or MetaCyc_GD36_200129_MONOMER. KEGG R00552.
- H2O + N-acetyl-L-citrullinate ⇌ L-citrulline zwitterion + acetate in the intracellular. N-acetyl-L-citrulline amidohydrolase (EC 3.5.1.16, 3.5.1.-), encoded by SACE_RS32030 or MetaCyc_GD36_206520_MONOMER. KEGG R09107.
- L-ornithinium(1+) ⇌ L-proline + NH4(+) in the intracellular. L-ornithine ammonia-lyase (cyclizing; L-proline-forming) (EC 4.3.1.12), encoded by sbnB or SACE_RS18805 or sbnB or MetaCyc_GD36_203833_MONOMER or MetaCyc_GD36_202977_MONOMER or MetaCyc_GD36_204233_MONOMER. KEGG R00671.
- H(+) + creatinine + H2O ⇌ NH4(+) + N-methylhydantoin in the intracellular. Creatinine iminohydrolase (EC 3.5.4.1, 3.5.4.21), encoded by SACE_RS10350 or SACE_5196. KEGG R02922.
- H(+) + AH2 + (S)-1-pyrroline-5-carboxylate ⇌ L-proline + an oxidized electron acceptor in the intracellular. L-proline:(acceptor) oxidoreductase (EC 1.5.99.8), encoded by SACE_RS09690 or proC or MetaCyc_GD36_201969_MONOMER. KEGG R01253.
- H2O + a peptide ⇌ L-proline + a peptide in the intracellular. R00135 (EC 3.4.11.5), encoded by pip. KEGG R00135.
- D-proline zwitterion ⇌ L-proline in the intracellular. proline racemase (EC 5.1.1.4), encoded by SACE_RS15760 or MetaCyc_GD36_203209_MONOMER. KEGG R01255.
- H(+) + 4-hydroxy-1-pyrroline-2-carboxylate + hydrogen peroxide ⇌ cis-4-hydroxy-D-proline zwitterion + dioxygen in the intracellular. cis-4-Hydroxy-D-proline:oxygen oxidoreductase (deaminating) (EC 1.4.3.3), encoded by SACE_RS04785. KEGG R04221.
- H2O + creatine zwitterion ⇌ urea + sarcosine in the intracellular. Creatine amidinohydrolase (EC 3.5.3.3), no gene assigned. KEGG R01566.
- 2 H(+) + NADH(2-) + 4-acetamidobutanoate ⇌ 4-acetamidobutanal + H2O + NAD(+) in the intracellular. N4-Acetylaminobutanal:NAD+ oxidoreductase (EC 1.2.1.3), encoded by SACE_RS06565 or exaC or exaC or SACE_RS18810 or SACE_RS28835 or SACE_RS30010 or SACE_RS31580 or SACE_RS31585 or MetaCyc_GD36_200343_MONOMER or MetaCyc_GD36_201332_MONOMER or MetaCyc_GD36_202359_MONOMER or MetaCyc_GD36_202746_MONOMER or MetaCyc_GD36_202875_MONOMER or MetaCyc_GD36_203834_MONOMER or MetaCyc_GD36_205877_MONOMER or MetaCyc_GD36_206114_MONOMER or MetaCyc_GD36_206430_MONOMER or MetaCyc_GD36_206431_MONOMER. KEGG R05050.
- ATP + N-acetyl-L-glutamate(2-) ⇌ N-acetyl-L-gamma-glutamyl phosphate(3-) + ADP in the intracellular. ATP:N-acetyl-L-glutamate 5-phosphotransferase (EC 2.7.2.8), encoded by argB or MetaCyc_GD36_205188_MONOMER. KEGG R02649.
- pyruvate + glyoxylate ⇌ D-4-hydroxy-2-oxoglutarate in the intracellular. D-4-Hydroxy-2-oxoglutarate glyoxylate-lyase (EC 4.1.1.3, 4.1.2.14, 4.1.3.16), encoded by eda or SACE_RS23935 or SACE_RS28650. KEGG R00471.
- creatinine + H2O ⇌ creatine zwitterion in the intracellular. Creatinine amidohydrolase (EC 3.5.2.10), encoded by mftE or MetaCyc_GD36_202373_MONOMER. KEGG R01884.

Genes: SACE_RS03115, SACE_RS03120, SACE_RS03125, SACE_RS12320, SACE_RS12325, ureA, SACE_RS16895, MetaCyc_GD36_200632_MONOMER, MetaCyc_GD36_200633_MONOMER, MetaCyc_GD36_200634_MONOMER, MetaCyc_GD36_202500_MONOMER, MetaCyc_GD36_202501_MONOMER, MetaCyc_GD36_203440_MONOMER, MetaCyc_GD36_203441_MONOMER, argG, MetaCyc_GD36_202877_MONOMER, argH, SACE_RS30415, MetaCyc_GD36_205184_MONOMER, MetaCyc_GD36_206194_MONOMER, SACE_RS06485, SACE_RS19855, SACE_RS18775, SACE_RS18820, gdhA, SACE_RS19395, gltB, SACE_RS27520, MetaCyc_GD36_201316_MONOMER, MetaCyc_GD36_204046_MONOMER, MetaCyc_GD36_205848_MONOMER, MetaCyc_GD36_203827_MONOMER, MetaCyc_GD36_203836_MONOMER, glnA, SACE_RS15015, SACE_RS25855, SACE_RS08220, MetaCyc_GD36_201606_MONOMER, MetaCyc_GD36_201619_MONOMER, MetaCyc_GD36_203055_MONOMER, MetaCyc_GD36_205281_MONOMER, MetaCyc_GD36_201666_MONOMER, pruA, MetaCyc_GD36_201970_MONOMER, SACE_RS21025, MetaCyc_GD36_204288_MONOMER, SACE_RS02245, MetaCyc_GD36_200456_MONOMER, speD, MetaCyc_GD36_201254_MONOMER, MetaCyc_GD36_201253_MONOMER, MetaCyc_GD36_204287_MONOMER, SACE_RS20810, argF, MetaCyc_GD36_204244_MONOMER, MetaCyc_GD36_205186_MONOMER, SACE_RS38870, MetaCyc_GD36_204711_MONOMER, argJ, SACE_RS28195, SACE_RS28200, MetaCyc_GD36_205755_MONOMER, MetaCyc_GD36_205756_MONOMER, argB, MetaCyc_GD36_205188_MONOMER, argC, MetaCyc_GD36_205191_MONOMER, SACE_RS25390, MetaCyc_GD36_202752_MONOMER, MetaCyc_GD36_205187_MONOMER, SACE_RS32030, MetaCyc_GD36_206520_MONOMER, MetaCyc_GD36_205189_MONOMER, rocD, MetaCyc_GD36_201864_MONOMER, proC, SACE_RS09690, MetaCyc_GD36_206819_MONOMER, MetaCyc_GD36_201969_MONOMER, pip, SACE_RS15760, MetaCyc_GD36_203209_MONOMER, SACE_RS04785, eda, SACE_RS23935, SACE_RS28650, SACE_RS28015, SACE_RS35020, SACE_RS09375, SACE_RS39785, SACE_RS39790, SACE_RS24345, MetaCyc_GD36_201902_MONOMER, MetaCyc_GD36_203360_MONOMER, MetaCyc_GD36_203727_MONOMER, MetaCyc_GD36_204245_MONOMER, MetaCyc_GD36_204975_MONOMER, speB, MetaCyc_GD36_205878_MONOMER, MetaCyc_GD36_205880_MONOMER, SACE_RS16570, SACE_RS06180, SACE_RS21015, MetaCyc_GD36_201252_MONOMER, MetaCyc_GD36_204286_MONOMER, proB, MetaCyc_GD36_201409_MONOMER, SACE_RS06975, MetaCyc_GD36_201416_MONOMER, SACE_RS06565, exaC, SACE_RS18810, SACE_RS28835, SACE_RS30010, SACE_RS31580, SACE_RS31585, SACE_RS19970, SACE_RS23535, MetaCyc_GD36_204069_MONOMER, MetaCyc_GD36_204803_MONOMER, MetaCyc_GD36_200343_MONOMER, MetaCyc_GD36_201332_MONOMER, MetaCyc_GD36_202359_MONOMER, MetaCyc_GD36_202746_MONOMER, MetaCyc_GD36_202875_MONOMER, MetaCyc_GD36_203834_MONOMER, MetaCyc_GD36_205877_MONOMER, MetaCyc_GD36_206114_MONOMER, MetaCyc_GD36_206430_MONOMER, MetaCyc_GD36_206431_MONOMER, SACE_RS00625, MetaCyc_GD36_200129_MONOMER, sbnB, SACE_RS18805, MetaCyc_GD36_203833_MONOMER, MetaCyc_GD36_202977_MONOMER, MetaCyc_GD36_204233_MONOMER, mftE, MetaCyc_GD36_202373_MONOMER, SACE_RS10350, SACE_5196, MetaCyc_GD36_201546_MONOMER, MetaCyc_GD36_201547_MONOMER